Lactobacillus aviarius strain UMNLAv76 (Tjmoutinho/Lactobacillus): Riboflavin metabolism
Organism: Ligilactobacillus aviarius
3 reactions and 2 genes.
The model file names no subsystems; reactions are grouped by the subsystem or pathway that their identifiers have in BiGG, VMH, KEGG or MetaCyc, so a group may be only a fragment of its pathway.

1. D-ribulose 5-phosphate formate-lyase (L-3,4-dihydroxybutan-2-one 4-phosphate-forming), EC 4.1.99.12
   D-Ribulose5-phosphate → Formate + H+ + 3-4-dihydroxy-2-butanone4-phosphate  (cytosol)
   Genes: 1606__SBML_DOTASBML_DOT__peg_._312

2. ATP:riboflavin 5'-phosphotransferase, EC 2.7.1.26
   ATP + Riboflavin ⇌ ADP + FMN + H+  (cytosol)
   Genes: 1606__SBML_DOTASBML_DOT__peg_._11 and 1606__SBML_DOTASBML_DOT__peg_._11

3. ATP:FMN adenylyltransferase, EC 2.7.7.2
   ATP + FMN → PPi + FAD  (cytosol)
   Genes: 1606__SBML_DOTASBML_DOT__peg_._11 and 1606__SBML_DOTASBML_DOT__peg_._11